Alanine, aspartate and glutamate metabolism - Treponema pallidum Fribourg-Blanc
KEGG pathway tpb00250
Organism: Treponema pallidum Fribourg-Blanc (Prokaryotes > Bacteria > Spirochaetota > Treponema)
Genes are placed on KEGG's reference pathway by orthology. The organism may not use every step.
Class: Metabolism > Amino acid metabolism

Reactions:
L-Glutamate <=> Ammonia + 2-Oxoglutarate. L-Glutamate + NADP+ + H2O <=> 2-Oxoglutarate + Ammonia + NADPH + H+ (R00248, EC 1.4.1.13). Catalysed by glutamate synthase (NADPH) small chain: gltD (TPFB_0735).
L-Glutamine + 2-Oxoglutarate => L-Glutamate. 2 L-Glutamate + NADP+ <=> L-Glutamine + 2-Oxoglutarate + NADPH + H+ (R00114, EC 1.4.1.13). Catalysed by glutamate synthase (NADPH) small chain: gltD.
L-Glutamine => D-Glucosamine 6-phosphate. L-Glutamine + D-Fructose 6-phosphate <=> L-Glutamate + D-Glucosamine 6-phosphate (R00768, EC 2.6.1.16). Catalysed by glutamine---fructose-6-phosphate transaminase (isomerizing): glmS (TPFB_0861).
L-Aspartate <=> Oxaloacetate. L-Aspartate + 2-Oxoglutarate <=> Oxaloacetate + L-Glutamate (R00355, EC 2.6.1.1). Catalysed by aspartate aminotransferase: TPFB_0223.
L-Aspartate => L-Asparagine. ATP + L-Aspartate + Ammonia <=> AMP + Diphosphate + L-Asparagine (R00483, EC 6.3.1.1). Catalysed by aspartate--ammonia ligase: asnA (TPFB_0556).
